Biosynthesis of secondary metabolites - Mycolicibacterium moriokaense (part 2 of 3)
KEGG pathway mmor01110
Organism: Mycolicibacterium moriokaense (Prokaryotes > Bacteria > Actinomycetota > Mycolicibacterium)
The steps and any description are KEGG's general ones. This genome's genes are matched to them by orthology.

Further reactions
- Obtusifoliol <=> 4alpha-Methyl-5alpha-ergosta-8,14,24(28)-trien-3beta-ol. Obtusifoliol + 3 [Reduced NADPH---hemoprotein reductase] + 3 Oxygen <=> 4alpha-Methyl-5alpha-ergosta-8,14,24(28)-trien-3beta-ol + Formate + 3 [Oxidized NADPH---hemoprotein reductase] + 4 H2O (R05731, EC 1.14.14.154). Catalysed by sterol 14alpha-demethylase: MMOR_13190.
- Lanosterol <=> 4,4-Dimethyl-5alpha-cholesta-8,14,24-trien-3beta-ol. Lanosterol + 3 [Reduced NADPH---hemoprotein reductase] + 3 Oxygen <=> 4,4-Dimethyl-5alpha-cholesta-8,14,24-trien-3beta-ol + Formate + 3 [Oxidized NADPH---hemoprotein reductase] + 4 H2O (R05640, EC 1.14.14.154). Catalysed by sterol 14alpha-demethylase: MMOR_13190.
- OPC8-CoA <=> trans-2-Enoyl-OPC8-CoA. OPC8-CoA + FAD <=> trans-2-Enoyl-OPC8-CoA + FADH2 (R07888, EC 1.3.3.6). Catalysed by acyl-CoA oxidase: MMOR_28100.
- 3-Oxo-OPC8-CoA <=> OPC6-CoA. OPC6-CoA + Acetyl-CoA <=> CoA + 3-Oxo-OPC8-CoA (R07891, EC 2.3.1.16). Catalysed by acetyl-CoA acyltransferase: MMOR_10290, ltp1_1 (MMOR_17750), MMOR_19870, MMOR_23450, ltp1_2 (MMOR_28310), MMOR_38630, MMOR_45040.
- OPC6-CoA <=> trans-2-Enoyl-OPC6-CoA. OPC6-CoA + FAD <=> trans-2-Enoyl-OPC6-CoA + FADH2 (R07892, EC 1.3.3.6). Catalysed by acyl-CoA oxidase: MMOR_28100.
- 3-Oxo-OPC6-CoA <=> OPC4-CoA. OPC4-CoA + Acetyl-CoA <=> CoA + 3-Oxo-OPC6-CoA (R07895, EC 2.3.1.16). Catalysed by acetyl-CoA acyltransferase: MMOR_10290, ltp1_1, MMOR_19870, MMOR_23450, ltp1_2, MMOR_38630, MMOR_45040.
- OPC4-CoA <=> trans-2-Enoyl-OPC4-CoA. OPC4-CoA + FAD <=> trans-2-Enoyl-OPC4-CoA + FADH2 (R07896, EC 1.3.3.6). Catalysed by acyl-CoA oxidase: MMOR_28100.
- 3-Oxo-OPC4-CoA <=> (+)-7-Isojasmonic acid CoA. (+)-7-Isojasmonic acid CoA + Acetyl-CoA <=> CoA + 3-Oxo-OPC4-CoA (R07899, EC 2.3.1.16). Catalysed by acetyl-CoA acyltransferase: MMOR_10290, ltp1_1, MMOR_19870, MMOR_23450, ltp1_2, MMOR_38630, MMOR_45040.
- 15-cis-Phytoene <=> all-trans-Phytofluene. 15-cis-Phytoene + Acceptor <=> all-trans-Phytofluene + Reduced acceptor (R09692, EC 1.3.99.28, 1.3.99.29, 1.3.99.31). Catalysed by phytoene desaturase: MMOR_05990.
- all-trans-Phytofluene <=> all-trans-zeta-Carotene. all-trans-Phytofluene + Acceptor <=> all-trans-zeta-Carotene + Reduced acceptor (R04787, EC 1.3.99.28, 1.3.99.29, 1.3.99.31). Catalysed by phytoene desaturase: MMOR_05990.
- all-trans-zeta-Carotene <=> all-trans-Neurosporene. all-trans-zeta-Carotene + Reduced acceptor + Oxygen <=> all-trans-Neurosporene + 2 H2O + Acceptor (R04798, EC 1.3.99.26, 1.3.99.28, 1.3.99.31). Catalysed by phytoene desaturase: MMOR_05990.
- all-trans-Neurosporene <=> Lycopene. all-trans-Neurosporene + Reduced acceptor + Oxygen <=> Lycopene + Acceptor + 2 H2O (R04800, EC 1.3.99.26, 1.3.99.31). Catalysed by phytoene desaturase: MMOR_05990.
- Acetyl-CoA <=> Acetoacetyl-CoA. 2 Acetyl-CoA <=> CoA + Acetoacetyl-CoA (R00238, EC 2.3.1.16, 2.3.1.9). Catalysed by acetyl-CoA C-acetyltransferase: MMOR_00790, MMOR_01020, MMOR_01800, MMOR_05890, MMOR_05910, MMOR_06110, fadA6 (MMOR_11990), MMOR_12160, MMOR_12430, MMOR_14370, MMOR_15600, MMOR_16210, MMOR_17940, MMOR_22390, MMOR_33330, MMOR_45160, MMOR_48010; acetyl-CoA acyltransferase: MMOR_10290, ltp1_1, MMOR_19870, MMOR_23450, ltp1_2, MMOR_38630, MMOR_45040.
- Acetoacetyl-CoA + Acetyl-CoA <=> (S)-3-Hydroxy-3-methylglutaryl-CoA. (S)-3-Hydroxy-3-methylglutaryl-CoA + CoA <=> Acetyl-CoA + H2O + Acetoacetyl-CoA (R01978, EC 2.3.3.10). Catalysed by hydroxymethylglutaryl-CoA synthase: MMOR_01010, MMOR_05900.
- D-Ribulose 1,5-bisphosphate <=> 2-Phosphoglycolate + 3-Phospho-D-glycerate. D-Ribulose 1,5-bisphosphate + Oxygen <=> 3-Phospho-D-glycerate + 2-Phosphoglycolate (R03140, EC 4.1.1.39). Catalysed by ribulose-bisphosphate carboxylase large chain: cbbL (MMOR_25020); ribulose-bisphosphate carboxylase small chain: MMOR_25010.
- 2-Phosphoglycolate <=> Glycolate. 2-Phosphoglycolate + H2O <=> Glycolate + Orthophosphate (R01334, EC 3.1.3.18). Catalysed by phosphoglycolate phosphatase: MMOR_29750.
- Glycolate + Oxygen <=> Glyoxylate + Hydrogen peroxide (R00475, EC 1.1.3.15). Catalysed by glycolate dehydrogenase FAD-linked subunit: MMOR_03970, MMOR_21360.
- Hydrogen peroxide <=> Oxygen. 2 Hydrogen peroxide <=> Oxygen + 2 H2O (R00009, EC 1.11.1.6). Catalysed by catalase: MMOR_09250.
- Glycine <=> L-Serine. 5,10-Methylenetetrahydrofolate + Glycine + H2O <=> Tetrahydrofolate + L-Serine (R00945, EC 2.1.2.1). Catalysed by glycine hydroxymethyltransferase: glyA (MMOR_18160).
- Glycine <=> Ammonia. Glycine + Tetrahydrofolate + NAD+ <=> 5,10-Methylenetetrahydrofolate + Ammonia + CO2 + NADH + H+ (R01221, EC 1.4.1.27). Catalysed by glycine cleavage system P protein (glycine dehydrogenase): gcvP (MMOR_32990); dihydrolipoyl dehydrogenase: lpdA (MMOR_58700); glycine cleavage system T protein (aminomethyltransferase): gcvT (MMOR_30120), MMOR_34880; glycine cleavage system H protein: gcvH (MMOR_32940).
- 2-Methoxy-6-all-trans-polyprenyl-1,4-benzoquinol <=> 5-Methoxy-2-methyl-3-(all-trans-polyprenyl)benzene-1,4-diol. S-Adenosyl-L-methionine + 2-Methoxy-6-all-trans-polyprenyl-1,4-benzoquinol <=> S-Adenosyl-L-homocysteine + 5-Methoxy-2-methyl-3-(all-trans-polyprenyl)benzene-1,4-diol (R09737, EC 2.1.1.201). Catalysed by demethylmenaquinone methyltransferase / 2-methoxy-6-polyprenyl-1,4-benzoquinol methylase: menG.
- 3,4-Dihydroxy-L-phenylalanine <=> 4,5-seco-Dopa. 3,4-Dihydroxy-L-phenylalanine + Oxygen <=> 4,5-seco-Dopa (R08836, EC 1.13.11.-). Catalysed by 4,5-DOPA dioxygenase extradiol: MMOR_29330.
- D-Fructose 6-phosphate <=> D-Mannose 6-phosphate. D-Mannose 6-phosphate <=> D-Fructose 6-phosphate (R00772, EC 5.3.1.8). Catalysed by mannose-6-phosphate isomerase: manA (MMOR_51150).
- D-Mannose 6-phosphate <=> D-Mannose 1-phosphate (R01818, EC 5.4.2.8). Catalysed by phosphomannomutase: manB_1 (MMOR_51170), MMOR_51870.
- D-Mannose 1-phosphate <=> GDP-mannose. GTP + D-Mannose 1-phosphate <=> Diphosphate + GDP-mannose (R00885, EC 2.7.7.13). Catalysed by mannose-1-phosphate guanylyltransferase: manB_2 (MMOR_51240).
- Anthraniloyl-CoA <=> 2-Methylquinolin-4-ol. Anthraniloyl-CoA + 2 Malonyl-CoA <=> 2-Methylquinolin-4-ol + 3 CO2 + 3 CoA (R12049, EC 2.3.1.-). Catalysed by acyl carrier protein: acpM (MMOR_29450), MMOR_46290.
- Indoleglycerol phosphate <=> Indole. Indoleglycerol phosphate <=> Indole + D-Glyceraldehyde 3-phosphate (R02340, EC 4.2.1.20). Catalysed by tryptophan synthase alpha chain: trpA; tryptophan synthase beta chain: trpB.
- L-Methionine <=> S-Adenosyl-L-methionine. Orthophosphate + Diphosphate + S-Adenosyl-L-methionine <=> ATP + L-Methionine + H2O (R00177, EC 2.5.1.6). Catalysed by S-adenosylmethionine synthetase: metK (MMOR_38090).
- L-Tryptophan <=> Tryptamine. L-Tryptophan <=> Tryptamine + CO2 (R00685, EC 4.1.1.105, 4.1.1.28). Catalysed by aromatic-L-amino-acid/L-tryptophan decarboxylase: MMOR_34200.
- Malonyl-CoA <=> 6-Methylsalicylate. Acetyl-CoA + 3 Malonyl-CoA + NADPH + H+ <=> 6-Methylsalicylate + 4 CoA + 3 CO2 + NADP+ + H2O (R07253, EC 2.3.1.165). Catalysed by 6-methylsalicylic acid synthase: ppsA (MMOR_27500).
- Fe-coproporphyrin III <=> Heme. Fe-coproporphyrin III + 2 Hydrogen peroxide <=> Heme + 2 CO2 + 4 H2O (R11522, EC 1.3.98.5). Catalysed by hydrogen peroxide-dependent heme synthase: MMOR_39750.
- L-Arogenate <=> L-Phenylalanine. L-Arogenate <=> L-Phenylalanine + H2O + CO2 (R00691, EC 4.2.1.51). Catalysed by prephenate dehydratase: pheA.
- O-Acetyl-L-serine + Hydrogen sulfide <=> L-Cysteine. O-Acetyl-L-serine + Hydrogen sulfide <=> L-Cysteine + Acetate (R00897, EC 2.5.1.47). Catalysed by cysteine synthase: MMOR_10640.
- Lanosterol <=> 4,4-Dimethyl-5alpha-cholesta-8,14,24-trien-3beta-ol. Lanosterol + 6 Reduced ferredoxin + 6 H+ + 3 Oxygen <=> 4,4-Dimethyl-5alpha-cholesta-8,14,24-trien-3beta-ol + Formate + 6 Oxidized ferredoxin + 4 H2O (R12323, EC 1.14.15.36). Catalysed by sterol 14alpha-demethylase: MMOR_13190.
- Acyl-carrier protein + Malonyl-CoA <=> Malonyl-[acyl-carrier protein]. Malonyl-CoA + Acyl-carrier protein <=> CoA + Malonyl-[acyl-carrier protein] (R01626, EC 2.3.1.39). Catalysed by [acyl-carrier-protein] S-malonyltransferase: fabD (MMOR_29460), fabD2 (MMOR_54680).
- Links Long-chain acyl-[acyl-carrier protein] + Malonyl-[acyl-carrier protein] and Acyl-carrier protein + Long-chain 3-oxoacyl-[acyl-carrier protein]. Long-chain acyl-[acyl-carrier protein] + Malonyl-[acyl-carrier protein] <=> Long-chain 3-oxoacyl-[acyl-carrier protein] + CO2 + Acyl-carrier protein (R13258, EC 2.3.1.293). Catalysed by meromycolic acid 3-oxoacyl-[acyl-carrier protein] synthase I: MMOR_29440.
- Links Very-long-chain acyl-[acyl-carrier protein] + Malonyl-[acyl-carrier protein] and Acyl-carrier protein + Very-long-chain 3-oxoacyl-[acyl-carrier protein]. Very-long-chain acyl-[acyl-carrier protein] + Malonyl-[acyl-carrier protein] <=> Very-long-chain 3-oxoacyl-[acyl-carrier protein] + CO2 + Acyl-carrier protein (R13262, EC 2.3.1.293). Catalysed by meromycolic acid 3-oxoacyl-[acyl-carrier protein] synthase I: MMOR_29440.
- Ultra-long-chain mono-unsaturated acyl-[acyl-carrier protein] + Malonyl-[acyl-carrier protein] <=> Ultra-long-chain mono-unsaturated 3-oxo-fatty acyl-[acyl-carrier protein]. Ultra-long-chain mono-unsaturated acyl-[acyl-carrier protein] + Malonyl-[acyl-carrier protein] <=> Ultra-long-chain mono-unsaturated 3-oxo-fatty acyl-[acyl-carrier protein] + CO2 + Acyl-carrier protein (R13266, EC 2.3.1.293). Catalysed by meromycolic acid 3-oxoacyl-[acyl-carrier protein] synthase I: MMOR_29440.
- Ultra-long-chain mono-unsaturated 3-oxo-fatty acyl-[acyl-carrier protein] <=> Ultra-long-chain mono-unsaturated (3R)-3-hydroxyacyl-[acyl-carrier protein]. Ultra-long-chain mono-unsaturated (3R)-3-hydroxyacyl-[acyl-carrier protein] + NADP+ <=> Ultra-long-chain mono-unsaturated 3-oxo-fatty acyl-[acyl-carrier protein] + NADPH + H+ (R13267, EC 1.1.1.-). Catalysed by meromycolic acid 3-oxoacyl-[acyl-carrier protein] reductase: fabG_7 (MMOR_37230).
- Ultra-long-chain mono-unsaturated (3R)-3-hydroxyacyl-[acyl-carrier protein] <=> Ultra-long-chain mono-unsaturated trans-2-enoyl-[acyl-carrier protein]. Ultra-long-chain mono-unsaturated (3R)-3-hydroxyacyl-[acyl-carrier protein] <=> Ultra-long-chain mono-unsaturated trans-2-enoyl-[acyl-carrier protein] + H2O (R13268, EC 4.2.1.-). Catalysed by meromycolic acid (3R)-3-hydroxyacyl-[acyl-carrier protein] dehydratase HadA: MMOR_54940; meromycolic acid (3R)-3-hydroxyacyl-[acyl-carrier protein] dehydratase HadB: hadB (MMOR_54930); meromycolic acid (3R)-3-hydroxyacyl-[acyl-carrier protein] dehydratase HadAB: MMOR_06270.
- Ultra-long-chain mono-unsaturated trans-2-enoyl-[acyl-carrier protein] <=> Ultra-long-chain mono-unsaturated acyl-[acyl-carrier protein]. Ultra-long-chain mono-unsaturated acyl-[acyl-carrier protein] + NAD+ <=> Ultra-long-chain mono-unsaturated trans-2-enoyl-[acyl-carrier protein] + NADH + H+ (R13269, EC 1.3.1.118). Catalysed by meromycolic acid enoyl-[acyl-carrier protein] reductase: inhA (MMOR_37220).
- Ultra-long-chain di-unsaturated acyl-[acyl-carrier protein] + Malonyl-[acyl-carrier protein] <=> Ultra-long-chain di-unsaturated 3-oxo-fatty acyl-[acyl-carrier protein]. Ultra-long-chain di-unsaturated acyl-[acyl-carrier protein] + Malonyl-[acyl-carrier protein] <=> Ultra-long-chain di-unsaturated 3-oxo-fatty acyl-[acyl-carrier protein] + CO2 + Acyl-carrier protein (R13270, EC 2.3.1.294). Catalysed by meromycolic acid 3-oxoacyl-[acyl-carrier protein] synthase II: MMOR_29430, MMOR_56170.
- Ultra-long-chain di-unsaturated 3-oxo-fatty acyl-[acyl-carrier protein] <=> Ultra-long-chain di-unsaturated (3R)-3-hydroxyacyl-[acyl-carrier protein]. Ultra-long-chain di-unsaturated (3R)-3-hydroxyacyl-[acyl-carrier protein] + NADP+ <=> Ultra-long-chain di-unsaturated 3-oxo-fatty acyl-[acyl-carrier protein] + NADPH + H+ (R13271, EC 1.1.1.-). Catalysed by meromycolic acid 3-oxoacyl-[acyl-carrier protein] reductase: fabG_7.
- Ultra-long-chain di-unsaturated (3R)-3-hydroxyacyl-[acyl-carrier protein] <=> Ultra-long-chain di-unsaturated trans-2-enoyl-[acyl-carrier protein]. Ultra-long-chain di-unsaturated (3R)-3-hydroxyacyl-[acyl-carrier protein] <=> Ultra-long-chain di-unsaturated trans-2-enoyl-[acyl-carrier protein] + H2O (R13272, EC 4.2.1.-). Catalysed by meromycolic acid (3R)-3-hydroxyacyl-[acyl-carrier protein] dehydratase HadB: hadB; meromycolic acid (3R)-3-hydroxyacyl-[acyl-carrier protein] dehydratase HadC: MMOR_54920; meromycolic acid (3R)-3-hydroxyacyl-[acyl-carrier protein] dehydratase HadD: MMOR_57940.
- Ultra-long-chain di-unsaturated trans-2-enoyl-[acyl-carrier protein] <=> Ultra-long-chain di-unsaturated acyl-[acyl-carrier protein]. Ultra-long-chain di-unsaturated acyl-[acyl-carrier protein] + NAD+ <=> Ultra-long-chain di-unsaturated trans-2-enoyl-[acyl-carrier protein] + NADH + H+ (R13273, EC 1.3.1.118). Catalysed by meromycolic acid enoyl-[acyl-carrier protein] reductase: inhA.
- Acetyl-CoA <=> Malonyl-CoA. ATP + Acetyl-CoA + HCO3- <=> ADP + Orthophosphate + Malonyl-CoA (R00742, EC 6.4.1.2). Catalysed by acetyl-CoA carboxylase biotin carboxyl carrier protein: MMOR_50670; acetyl-CoA/propionyl-CoA/long-chain acyl-CoA carboxylase, biotin carboxylase, biotin carboxyl carrier protein: MMOR_51410; acetyl-CoA/propionyl-CoA carboxylase carboxyl transferase subunit: MMOR_29420.
- Acetaldehyde <=> Acetate. Acetaldehyde + NAD+ + H2O <=> Acetate + NADH + H+ (R00710, EC 1.2.1.3). Catalysed by aldehyde dehydrogenase (NAD+): MMOR_00860, MMOR_01960, MMOR_03080, MMOR_06070, aldA_1 (MMOR_13230), MMOR_15470, MMOR_19120, MMOR_24100, MMOR_28260, MMOR_32470, MMOR_38730, MMOR_42090, MMOR_42800, MMOR_44880, MMOR_45540, aldA_2 (MMOR_46880), MMOR_47150, MMOR_58300.
- Acetate <=> Acetyl-CoA. ATP + Acetate + CoA <=> AMP + Diphosphate + Acetyl-CoA (R00235, EC 6.2.1.1). Catalysed by acetyl-CoA synthetase: MMOR_10820.
- Propanoyl-CoA + Acetyl-CoA <=> 2-Methylacetoacetyl-CoA. Propanoyl-CoA + Acetyl-CoA <=> CoA + 2-Methylacetoacetyl-CoA (R00927, EC 2.3.1.16). Catalysed by acetyl-CoA acyltransferase: MMOR_10290, ltp1_1, MMOR_19870, MMOR_23450, ltp1_2, MMOR_38630, MMOR_45040.
- cis-beta-D-Glucosyl-2-hydroxycinnamate <=> cis-2-Hydroxycinnamate. cis-beta-D-Glucosyl-2-hydroxycinnamate + H2O <=> cis-2-Hydroxycinnamate + D-Glucose (R04998, EC 3.2.1.21). Catalysed by beta-glucosidase: MMOR_08740.
- Acetaldehyde <=> Acetate. Acetaldehyde + NADP+ + H2O <=> Acetate + NADPH + H+ (R00711, EC 1.2.1.-). Catalysed by aldehyde dehydrogenase: MMOR_58740.
- Malonyl-CoA <=> Dodecanoyl-[acyl-carrier protein]. Malonyl-CoA + Acetyl-CoA <=> Dodecanoyl-[acyl-carrier protein] (R11671). Catalysed by 3-oxoacyl-[acyl-carrier protein] reductase: fabG_1 (MMOR_00930), fabG_2 (MMOR_01810), MMOR_11970, MMOR_15490, MMOR_15910, MMOR_17800, MMOR_18840, fabG_5 (MMOR_18890), MMOR_23210, MMOR_23580, MMOR_29190, MMOR_34520, MMOR_45020, fabG_8 (MMOR_45170), MMOR_46670, fabG_9 (MMOR_47190), MMOR_47240, MMOR_49010, MMOR_49600; [acyl-carrier-protein] S-malonyltransferase: fabD, fabD2.
- Pyruvate <=> Phosphoenolpyruvate. ATP + Pyruvate + H2O <=> AMP + Phosphoenolpyruvate + Orthophosphate (R00199, EC 2.7.9.2). Catalysed by pyruvate, water dikinase: MMOR_05530, MMOR_48400.
- Pyruvate <=> Phosphoenolpyruvate. ATP + Pyruvate <=> ADP + Phosphoenolpyruvate (R00200, EC 2.7.1.40). Catalysed by pyruvate kinase: pyk (MMOR_30850).
- Pyruvate <=> Acetyl-CoA. Pyruvate + CoA + NAD+ <=> Acetyl-CoA + CO2 + NADH + H+ (R00209, EC 1.2.1.104). Catalysed by pyruvate dehydrogenase E1 component: aceE (MMOR_29480); dihydrolipoyl dehydrogenase: lpdA; pyruvate dehydrogenase E2 component (dihydrolipoyllysine-residue acetyltransferase): sucB (MMOR_30070).
- Pyruvate <=> Acetyl-CoA. 2 Reduced ferredoxin + Acetyl-CoA + CO2 + 2 H+ <=> 2 Oxidized ferredoxin + Pyruvate + CoA (R01196, EC 1.2.7.11). Catalysed by 2-oxoglutarate/2-oxoacid ferredoxin oxidoreductase subunit alpha: MMOR_26160; 2-oxoglutarate/2-oxoacid ferredoxin oxidoreductase subunit beta: orB (MMOR_26170).
- Oxaloacetate <=> Phosphoenolpyruvate. GTP + Oxaloacetate <=> GDP + Phosphoenolpyruvate + CO2 (R00431, EC 4.1.1.32). Catalysed by phosphoenolpyruvate carboxykinase (GTP): pckG (MMOR_02180).
- Oxaloacetate <=> Phosphoenolpyruvate. ITP + Oxaloacetate <=> IDP + Phosphoenolpyruvate + CO2 (R00726, EC 4.1.1.32). Catalysed by phosphoenolpyruvate carboxykinase (GTP): pckG.
- Sinapyl alcohol <=> Syringyl lignin (R03919, EC 1.11.1.21). Catalysed by catalase-peroxidase: katG2 (MMOR_34420).
- 3,4-Dihydroxy-L-phenylalanine <=> Dopamine. 3,4-Dihydroxy-L-phenylalanine <=> Dopamine + CO2 (R02080, EC 4.1.1.28). Catalysed by aromatic-L-amino-acid/L-tryptophan decarboxylase: MMOR_34200.
- Dopamine <=> 3,4-Dihydroxyphenylacetaldehyde. Dopamine + H2O + Oxygen <=> 3,4-Dihydroxyphenylacetaldehyde + Ammonia + Hydrogen peroxide (R04300, EC 1.4.3.21, 1.4.3.4). Catalysed by monoamine oxidase: MMOR_08500, MMOR_49680, MMOR_55320; primary-amine oxidase: MMOR_35360, MMOR_42370.
- L-Tyrosine <=> 3-(4-Hydroxyphenyl)pyruvate. L-Tyrosine + 2-Oxoglutarate <=> 3-(4-Hydroxyphenyl)pyruvate + L-Glutamate (R00734, EC 2.6.1.9). Catalysed by histidinol-phosphate aminotransferase: pat, MMOR_29760, hisC, MMOR_53580.
- L-Tyrosine <=> Tyramine. L-Tyrosine <=> Tyramine + CO2 (R00736, EC 4.1.1.28). Catalysed by aromatic-L-amino-acid/L-tryptophan decarboxylase: MMOR_34200.
- Coniferyl alcohol <=> Guaiacyl lignin (R02596, EC 1.11.1.21). Catalysed by catalase-peroxidase: katG2.
- 4-Coumaryl alcohol <=> p-Hydroxyphenyl lignin (R04007, EC 1.11.1.21). Catalysed by catalase-peroxidase: katG2.
- Isopentenyl diphosphate + Geranyl diphosphate <=> 2-cis,6-trans-Farnesyl diphosphate. Geranyl diphosphate + Isopentenyl diphosphate <=> 2-cis,6-trans-Farnesyl diphosphate + Diphosphate (R08528, EC 2.5.1.68). Catalysed by short-chain Z-isoprenyl diphosphate synthase: uppS_1 (MMOR_18100).
- 2-cis,6-trans-Farnesyl diphosphate <=> trans,octacis-Decaprenyl diphosphate. 2-cis,6-trans-Farnesyl diphosphate + 7 Isopentenyl diphosphate <=> trans,octacis-Decaprenyl diphosphate + 7 Diphosphate (R09244, EC 2.5.1.86). Catalysed by trans,polycis-decaprenyl diphosphate synthase: uppS_2 (MMOR_27760).
- Dimethylallyl diphosphate <=> tRNA containing 6-isopentenyladenosine. Dimethylallyl diphosphate + tRNA adenine <=> Diphosphate + tRNA containing 6-isopentenyladenosine (R01122, EC 2.5.1.75). Catalysed by tRNA dimethylallyltransferase: miaA (MMOR_40280).
- Dimethylallyl diphosphate <=> 1-Hydroxy-2-methyl-2-butenyl 4-diphosphate. Dimethylallyl diphosphate + 2 Oxidized ferredoxin + H2O <=> 1-Hydroxy-2-methyl-2-butenyl 4-diphosphate + 2 Reduced ferredoxin + 2 H+ (R08210, EC 1.17.7.4). Catalysed by 4-hydroxy-3-methylbut-2-en-1-yl diphosphate reductase: ispH.
- Menaquinone <=> Menaquinol. Menaquinone + H+ + NADH <=> Menaquinol + NAD+ (R02964, EC 1.6.5.2). Catalysed by NAD(P)H dehydrogenase (quinone): MMOR_36110, wrbA (MMOR_43730).
- 2,3-Dihydroxybenzoate <=> Enterochelin. 6 ATP + 3 2,3-Dihydroxybenzoate + 3 L-Serine <=> Enterochelin + 6 AMP + 6 Diphosphate (R07644, EC 6.3.2.14). Catalysed by enterobactin synthetase component D / holo-[acyl-carrier protein] synthase: MMOR_40970.
- Phylloquinol <=> Phylloquinone. Phylloquinone + NADH + H+ <=> Phylloquinol + NAD+ (R03816, EC 1.6.5.2). Catalysed by NAD(P)H dehydrogenase (quinone): MMOR_36110, wrbA.
- Diacetyl <=> (S)-Acetoin. Diacetyl + NADH + H+ <=> (S)-Acetoin + NAD+ (R09078, EC 1.1.1.304). Catalysed by meso-butanediol dehydrogenase / (S,S)-butanediol dehydrogenase / diacetyl reductase: MMOR_29120.
- L-Valine <=> 3-Methyl-2-oxobutanoic acid. L-Valine + Pyruvate <=> 3-Methyl-2-oxobutanoic acid + L-Alanine (R01215, EC 2.6.1.66). Catalysed by alanine-synthesizing transaminase: MMOR_60740.
- 2-Oxoglutarate <=> Succinyl-CoA. 2 Reduced ferredoxin + Succinyl-CoA + CO2 + 2 H+ <=> 2 Oxidized ferredoxin + 2-Oxoglutarate + CoA (R01197, EC 1.2.7.11, 1.2.7.3). Catalysed by 2-oxoglutarate/2-oxoacid ferredoxin oxidoreductase subunit alpha: MMOR_26160; 2-oxoglutarate/2-oxoacid ferredoxin oxidoreductase subunit beta: orB.
- 2-Oxoglutarate <=> Succinyl-CoA. 2-Oxoglutarate + CoA + NAD+ <=> Succinyl-CoA + CO2 + NADH + H+ (R08549, EC 1.2.1.105). Catalysed by dihydrolipoyl dehydrogenase: lpdA; multifunctional 2-oxoglutarate metabolism enzyme: kgd (MMOR_21190).
- L-Glutamate <=> 2-Oxoglutarate. 2 L-Glutamate + NADP+ <=> L-Glutamine + 2-Oxoglutarate + NADPH + H+ (R00114, EC 1.4.1.13). Catalysed by glutamate synthase (NADPH) large chain: MMOR_07150, MMOR_30830; glutamate synthase (NADPH) small chain: gltD (MMOR_07160), MMOR_30840.
- L-Glutamate <=> L-Glutamyl 5-phosphate. ATP + L-Glutamate <=> ADP + L-Glutamyl 5-phosphate (R00239, EC 2.7.2.11). Catalysed by glutamate 5-kinase: proB (MMOR_26350).
- L-Glutamate <=> N-Acetyl-L-glutamate. Acetyl-CoA + L-Glutamate <=> CoA + N-Acetyl-L-glutamate (R00259, EC 2.3.1.1). Catalysed by amino-acid N-acetyltransferase: MMOR_40650; glutamate N-acetyltransferase / amino-acid N-acetyltransferase: argJ (MMOR_31600); N-acetylglutamate synthase: MMOR_59580.
- N-Acetyl-L-glutamate <=> N-Acetyl-L-glutamate 5-phosphate. ATP + N-Acetyl-L-glutamate <=> ADP + N-Acetyl-L-glutamate 5-phosphate (R02649, EC 2.7.2.8). Catalysed by acetylglutamate kinase: argB (MMOR_31610).
- Uroporphyrinogen I <=> Coproporphyrinogen I. Uroporphyrinogen I <=> Coproporphyrinogen I + 4 CO2 (R04972, EC 4.1.1.37). Catalysed by uroporphyrinogen decarboxylase: hemE.
- Coproporphyrinogen III <=> Coproporphyrin III. Coproporphyrinogen III + 3 Oxygen <=> Coproporphyrin III + 3 Hydrogen peroxide (R04178, EC 1.3.3.15). Catalysed by protoporphyrinogen/coproporphyrinogen III oxidase: hemG_1, hemG_2, MMOR_10430, hemG_3.
- Protoporphyrin <=> Magnesium protoporphyrin. ATP + Protoporphyrin + Magnesium cation + H2O <=> ADP + Orthophosphate + Magnesium protoporphyrin + 2 H+ (R03877, EC 6.6.1.1). Catalysed by magnesium chelatase subunit D: MMOR_41240; magnesium chelatase subunit I: MMOR_16320.
- Heme <=> Heme O. Heme + H2O + trans,trans-Farnesyl diphosphate <=> Heme O + Diphosphate (R07411, EC 2.5.1.141). Catalysed by heme o synthase: ctaB (MMOR_37650).
- Heme O <=> Heme A. Heme O + H2O + 2 Acceptor <=> Heme A + 2 Reduced acceptor (R07412, EC 1.17.99.9). Catalysed by heme a synthase: MMOR_37610.
- Heme <=> Biliverdin-IX-delta. Heme + 3 Reduced acceptor + 3 Oxygen <=> Biliverdin-IX-delta + CO + Fe2+ + 3 Acceptor + 3 H2O (R11816, EC 1.14.99.58). Catalysed by heme oxygenase (biliverdin-IX-beta and delta-forming): MMOR_03210.
- 3-Phospho-D-glycerate <=> 3-Phospho-D-glyceroyl phosphate. ATP + 3-Phospho-D-glycerate <=> ADP + 3-Phospho-D-glyceroyl phosphate (R01512, EC 2.7.2.3). Catalysed by phosphoglycerate kinase: pgk (MMOR_37770).
- 3-Phospho-D-glycerate <=> 3-Phosphonooxypyruvate. 3-Phospho-D-glycerate + NAD+ <=> 3-Phosphonooxypyruvate + NADH + H+ (R01513, EC 1.1.1.95). Catalysed by D-3-phosphoglycerate dehydrogenase / 2-oxoglutarate reductase: serA (MMOR_43690), MMOR_46540, serA2 (MMOR_53720).
- L-Serine <=> Pyruvate. L-Serine <=> Pyruvate + Ammonia (R00220, EC 4.3.1.19). Catalysed by threonine dehydratase: MMOR_33980, ilvA (MMOR_36920).
- L-Serine <=> O-Phospho-L-serine. O-Phospho-L-serine + H2O <=> L-Serine + Orthophosphate (R00582, EC 3.1.3.3). Catalysed by phosphoserine phosphatase: serB (MMOR_44190).
- O-Phospho-L-serine <=> 3-Phosphonooxypyruvate. O-Phospho-L-serine + 2-Oxoglutarate <=> 3-Phosphonooxypyruvate + L-Glutamate (R04173, EC 2.6.1.52). Catalysed by phosphoserine aminotransferase: serC (MMOR_14680).
- L-Serine <=> L-Cysteine. L-Serine + Hydrogen sulfide <=> L-Cysteine + H2O (R00891, EC 4.2.1.22). Catalysed by cystathionine beta-synthase: MMOR_17970.
- L-Serine <=> L-Cystathionine. L-Serine + L-Homocysteine <=> L-Cystathionine + H2O (R01290, EC 4.2.1.22). Catalysed by cystathionine beta-synthase: MMOR_17970.
- L-Cystathionine <=> L-Cysteine. L-Cystathionine + H2O <=> L-Cysteine + Ammonia + 2-Oxobutanoate (R01001, EC 4.4.1.1). Catalysed by cystathionine gamma-lyase: MMOR_43440.
- L-Homocysteine <=> L-Methionine. 5-Methyltetrahydrofolate + L-Homocysteine <=> Tetrahydrofolate + L-Methionine (R00946, EC 2.1.1.13). Catalysed by 5-methyltetrahydrofolate--homocysteine methyltransferase: metH (MMOR_36180).
- 2-(2'-Methylthio)ethylmalic acid <=> 3-(2'-Methylthio)ethylmalic acid (R08620, EC 4.2.1.170). Catalysed by 3-isopropylmalate/(R)-2-methylmalate dehydratase large subunit: leuC.
- 2-Oxo-5-methylthiopentanoic acid <=> Homomethionine. 2-Oxo-5-methylthiopentanoic acid + L-Amino acid <=> Homomethionine + 2-Oxo acid (R08622, EC 2.6.1.-). Catalysed by branched-chain amino acid aminotransferase: ilvE_1, ilvE_2.
- L-Homocysteine <=> L-Methionine. S-Methyl-L-methionine + L-Homocysteine <=> 2 L-Methionine (R11063, EC 2.1.1.10). Catalysed by homocysteine S-methyltransferase: mmuM (MMOR_25610).
- D-Glycerate <=> 2-Phospho-D-glycerate. D-Glycerate + ATP <=> 2-Phospho-D-glycerate + ADP (R08572, EC 2.7.1.165). Catalysed by glycerate 2-kinase: MMOR_42360.
- 2-Phospho-D-glycerate <=> Phosphoenolpyruvate. 2-Phospho-D-glycerate <=> Phosphoenolpyruvate + H2O (R00658, EC 4.2.1.11). Catalysed by enolase 1/2/3: eno (MMOR_17110).
- 2-Phospho-D-glycerate <=> 3-Phospho-D-glycerate (R01518, EC 5.4.2.11). Catalysed by 2,3-bisphosphoglycerate-dependent phosphoglycerate mutase: gpmA (MMOR_58070).
- Ammonia <=> L-Glutamine. L-Glutamine + H2O <=> L-Glutamate + Ammonia (R00256, EC 3.5.1.2, 6.3.5.5). Catalysed by carbamoyl-phosphate synthase large subunit: carB; carbamoyl-phosphate synthase small subunit: carA; phosphoribosylformylglycinamidine synthase subunit PurQ / glutaminase: purQ (MMOR_13500).
- L-Proline <=> (S)-1-Pyrroline-5-carboxylate. L-Proline + NAD+ <=> (S)-1-Pyrroline-5-carboxylate + NADH + H+ (R01248, EC 1.5.1.2). Catalysed by pyrroline-5-carboxylate reductase: proC (MMOR_57980).
- L-Proline <=> (S)-1-Pyrroline-5-carboxylate. L-Proline + NADP+ <=> (S)-1-Pyrroline-5-carboxylate + NADPH + H+ (R01251, EC 1.5.1.2). Catalysed by pyrroline-5-carboxylate reductase: proC.
- L-Proline <=> (S)-1-Pyrroline-5-carboxylate. L-Proline + Quinone <=> (S)-1-Pyrroline-5-carboxylate + Hydroquinone (R01253, EC 1.5.5.2). Catalysed by proline dehydrogenase: MMOR_20660.
- ATP + Glycerol <=> ADP + sn-Glycerol 3-phosphate (R00847, EC 2.7.1.30). Catalysed by glycerol kinase: glpK (MMOR_09370), MMOR_26510.
- Links sn-Glycerol 3-phosphate and Glycerol. sn-Glycerol 3-phosphate + H2O <=> Glycerol + Orthophosphate (R00841, EC 3.1.3.21). Catalysed by glycerol-1-phosphatase: MMOR_31770.
- Links 1-Acylglycerol and Glycerol. 1-Acylglycerol + H2O <=> Glycerol + Fatty acid (R01351, EC 3.1.1.23). Catalysed by acylglycerol lipase: MMOR_02510.
- Links D-Glyceraldehyde and D-Glycerate. D-Glyceraldehyde + NAD+ + H2O <=> D-Glycerate + NADH + H+ (R01752, EC 1.2.1.3). Catalysed by aldehyde dehydrogenase (NAD+): MMOR_00860, MMOR_01960, MMOR_03080, MMOR_06070, aldA_1, MMOR_15470, MMOR_19120, MMOR_24100, MMOR_28260, MMOR_32470, MMOR_38730, MMOR_42090, MMOR_42800, MMOR_44880, MMOR_45540, aldA_2, MMOR_47150, MMOR_58300.
- Links Triacylglycerol and 1,2-Diacyl-sn-glycerol. Triacylglycerol + H2O <=> 1,2-Diacyl-sn-glycerol + Fatty acid (R02250, EC 3.1.1.3). Catalysed by triacylglycerol lipase: MMOR_29840.
- CDP-diacylglycerol <=> Phosphatidylserine. CDP-diacylglycerol + L-Serine <=> CMP + Phosphatidylserine (R01800, EC 2.7.8.8). Catalysed by CDP-diacylglycerol---serine O-phosphatidyltransferase: MMOR_59370.
- Phosphatidylserine <=> Phosphatidylethanolamine. Phosphatidylserine <=> Phosphatidylethanolamine + CO2 (R02055, EC 4.1.1.65). Catalysed by phosphatidylserine decarboxylase: psd (MMOR_59360).
- Phosphatidate <=> CDP-diacylglycerol. CTP + Phosphatidate <=> Diphosphate + CDP-diacylglycerol (R01799, EC 2.7.7.41). Catalysed by phosphatidate cytidylyltransferase: cdsA (MMOR_42220).
- Phosphatidate <=> 1-Acyl-sn-glycerol 3-phosphate. Phosphatidate + CoA <=> 1-Acyl-sn-glycerol 3-phosphate + Acyl-CoA (R02241, EC 2.3.1.51). Catalysed by 1-acyl-sn-glycerol-3-phosphate acyltransferase: MMOR_30420.
- 1,2-Diacyl-sn-glycerol <=> Phosphatidate. ATP + 1,2-Diacyl-sn-glycerol <=> ADP + Phosphatidate (R02240, EC 2.7.1.107). Catalysed by diacylglycerol kinase (ATP): MMOR_29380.
- Links Triacylglycerol and 1,2-Diacyl-sn-glycerol. Triacylglycerol + CoA <=> 1,2-Diacyl-sn-glycerol + Acyl-CoA (R02251, EC 2.3.1.20). Catalysed by wax synthase / diacylglycerol O-acyltransferase: MMOR_02050, MMOR_09760, MMOR_23260, MMOR_25330, MMOR_29920, MMOR_41700, MMOR_43590, MMOR_44580, MMOR_48360, MMOR_50880, MMOR_57830; diacylglycerol O-acyltransferase / trehalose O-mycolyltransferase / mycolyltransferase Ag85: MMOR_07780, fbpB_1 (MMOR_07790), fbpA (MMOR_32480), MMOR_33390, fbpB_2 (MMOR_49290), MMOR_55310.
- ADP <=> ATP. ATP + NDP <=> ADP + Nucleoside triphosphate (R00331, EC 2.7.4.6). Catalysed by nucleoside-diphosphate kinase: ndk (MMOR_26300).
- L-Ornithine <=> L-Glutamate 5-semialdehyde. L-Ornithine + 2-Oxoglutarate <=> L-Glutamate 5-semialdehyde + L-Glutamate (R00667, EC 2.6.1.13). Catalysed by ornithine--oxo-acid transaminase: rocD (MMOR_54260).
- L-Glutamate 5-semialdehyde <=> L-Glutamyl 5-phosphate. L-Glutamate 5-semialdehyde + Orthophosphate + NADP+ <=> L-Glutamyl 5-phosphate + NADPH + H+ (R03313, EC 1.2.1.41). Catalysed by glutamate-5-semialdehyde dehydrogenase: proA (MMOR_26460).
- N-Acetyl-L-glutamate 5-semialdehyde <=> N-Acetyl-L-glutamate 5-phosphate. N-Acetyl-L-glutamate 5-semialdehyde + Orthophosphate + NADP+ <=> N-Acetyl-L-glutamate 5-phosphate + NADPH + H+ (R03443, EC 1.2.1.38). Catalysed by N-acetyl-gamma-glutamyl-phosphate reductase: argC (MMOR_31590).
- N-Methylputrescine <=> 1-Methylpyrrolinium. N-Methylputrescine + Oxygen + H+ <=> 1-Methylpyrrolinium + Hydrogen peroxide + Ammonia (R04027, EC 1.4.3.21). Catalysed by primary-amine oxidase: MMOR_35360, MMOR_42370.
- sn-Glycerol 3-phosphate <=> Glycerone phosphate. sn-Glycerol 3-phosphate + NAD+ <=> Glycerone phosphate + NADH + H+ (R00842, EC 1.1.1.94). Catalysed by glycerol-3-phosphate dehydrogenase (NAD(P)+): gpsA (MMOR_43450), gpsA2 (MMOR_56850).
- sn-Glycerol 3-phosphate <=> Glycerone phosphate. sn-Glycerol 3-phosphate + NADP+ <=> Glycerone phosphate + NADPH + H+ (R00844, EC 1.1.1.94). Catalysed by glycerol-3-phosphate dehydrogenase (NAD(P)+): gpsA, gpsA2.
- sn-Glycerol 3-phosphate <=> Glycerone phosphate. sn-Glycerol 3-phosphate + FAD <=> Glycerone phosphate + FADH2 (R00848, EC 1.1.5.3). Catalysed by glycerol-3-phosphate dehydrogenase: MMOR_26500, glpD1 (MMOR_29410), glpD2 (MMOR_51770).
- sn-Glycerol 3-phosphate <=> 1-Acyl-sn-glycerol 3-phosphate. sn-Glycerol 3-phosphate + Acyl-CoA <=> 1-Acyl-sn-glycerol 3-phosphate + CoA (R00851, EC 2.3.1.15). Catalysed by glycerol-3-phosphate O-acyltransferase: MMOR_25350.
- D-Ribulose 5-phosphate <=> D-Xylulose 5-phosphate (R01529, EC 5.1.3.1). Catalysed by ribulose-phosphate 3-epimerase: rpe_1 (MMOR_25250), rpe_2 (MMOR_37990).
